One subsystem of iSynCJ816_STAR (GabYvonDurocher/etcGEMs), a genome-scale metabolic model of an organism or community that the file does not name: 6 reactions and 3 genes.
The model file names no subsystems; reactions are grouped by the subsystem or pathway that their identifiers have in BiGG, VMH, KEGG or MetaCyc, so a group may be only a fragment of its pathway.

- Acetyl-CoA + L-Homoserine -> O Acetyl L homoserine C6H11NO4 + CoA in the cytosol. Homoserine O trans acetylase (EC 2.3.1.31), no gene assigned.
- O Acetyl L homoserine C6H11NO4 + Hydrogen sulfide -> Acetate + H+ + L-Homocysteine in the cytosol. O acetylhomoserine  thiol  lyase (EC 2.5.1.49), no gene assigned.
- 5-Methyltetrahydrofolate [cytosol] + L-Homocysteine [cytosol] + 0.00736333 prot_pool pseudometabolite for unmeasured proteins [autoPACMEN] -> H+ [cytosol] + L-Methionine [cytosol] + 5,6,7,8-Tetrahydrofolate [cytosol]. Methionine synthase (EC 2.1.1.13), encoded by metH [SGL_RS14710].
- ATP C10H12N5O13P3 [cytosol] + H2O [cytosol] + L-Methionine [cytosol] + 0.0296292 prot_pool pseudometabolite for unmeasured proteins [autoPACMEN] -> S-Adenosyl-L-methionine [cytosol] + Phosphate [cytosol] + Diphosphate [cytosol]. Methionine adenosyltransferase (EC 2.5.1.6), encoded by SGL_RS03470.
- S-Adenosyl-L-homocysteine [cytosol] + H2O [cytosol] + 0.000400537 prot_pool pseudometabolite for unmeasured proteins [autoPACMEN] -> Adenosine [cytosol] + L-Homocysteine [cytosol]. Adenosylhomocysteinase (EC 3.3.1.1), encoded by SGL_RS09665.
- L-Cystathionine + H2O -> L-Homocysteine + Ammonium + Pyruvate in the cytosol. Cystathionine b-lyase (EC 4.4.1.8), no gene assigned.

Subsystem: Methionine Metabolism